De Novo Triacylglycerol Biosynthesis TG(a-21:0/a-21:0/10:0) (SMP0038328, PW039232)

Organism: Homo sapiens
Category: Metabolic

Reactions and transport:
1. NADH + Dihydroxyacetone phosphate + Hydrogen Ion => NAD + Glycerol 3-phosphate; enzyme: Glycerol-3-phosphate dehydrogenase [NAD(+)], cytoplasmic (GPD1)
2. Anteisoheneicosanoyl-CoA + Glycerol 3-phosphate => Coenzyme A + LPA(a-21:0/0:0); enzyme: Glycerol-3-phosphate acyltransferase 1, mitochondrial (GPAM)
3. Anteisoheneicosanoyl-CoA + LPA(a-21:0/0:0) => Coenzyme A + PA(a-21:0/a-21:0); enzyme: 1-acyl-sn-glycerol-3-phosphate acyltransferase alpha (AGPAT1)
4. Water + PA(a-21:0/a-21:0) => DG(a-21:0/a-21:0/0:0) + Phosphate; enzyme: Phosphatidate phosphatase LPIN1 (LPIN1)
5. DG(a-21:0/a-21:0/0:0) + Decanoyl-CoA => Coenzyme A + TG(a-21:0/a-21:0/10:0); enzyme: Diacylglycerol O-acyltransferase 1 (DGAT1)

Linked pathways:
Glycolysis via Dihydroxyacetone phosphate

Proteins:
Glycerol-3-phosphate acyltransferase 1, mitochondrial (GPAM, Q9HCL2); Glycerol-3-phosphate dehydrogenase [NAD(+)], cytoplasmic (GPD1, P21695); 1-acyl-sn-glycerol-3-phosphate acyltransferase alpha (AGPAT1, Q99943); Diacylglycerol O-acyltransferase 1 (DGAT1, O75907); Phosphatidate phosphatase LPIN1 (LPIN1, Q14693)

Metabolites:
Anteisoheneicosanoyl-CoA; Coenzyme A; DG(a-21:0/a-21:0/0:0); Decanoyl-CoA; Dihydroxyacetone phosphate; Glycerol 3-phosphate; Hydrogen Ion; LPA(a-21:0/0:0); NAD; NADH; PA(a-21:0/a-21:0); Phosphate; TG(a-21:0/a-21:0/10:0); Water

Description:
A triglyceride (TG, triacylglycerol, TAG, or triacylglyceride) is an ester derived from glycerol and three fatty acids. Triglycerides are the main constituents of body fat in humans and other animals, as well as vegetable fat. They are also present in the blood to enable the bidirectional transference of adipose fat and blood glucose from the liver, and are a major component of human skin oils. (Wikipedia) De novo biosynthesis of triglycerides is also known as the phosphatidic acid pathway, and it is mainly associated with the liver and adipose tissue. All membrane-localized enzymes are coloured dark green in the image. First, dihydroxyacetone phosphate (or glycerone phosphate) from glycolysis is used by the cytosolic enzyme glycerol-3-phosphate dehydrogenase [NAD(+)] to synthesize sn-glycerol 3-phosphate. Second, the mitochondrial outer membrane enzyme glycerol-3-phosphate acyltransferase esterifies an acyl-group to the sn-1 position of sn-glycerol 3-phosphate to form 1-acyl-sn-glycerol 3-phosphate (lysophosphatidic acid or LPA). The next three steps are localized to the endoplasmic reticulum membrane. The enzyme 1-acyl-sn-glycerol-3-phosphate acyltransferase converts LPA into phosphatidic acid (1,2-diacyl-sn-glycerol 3-phosphate) by esterifying an acyl-group to the sn-2 position of the glycerol backbone. Next, magnesium-dependent phosphatidate phosphatase catalyzes the conversion of phosphatidic acid into diacylglycerol. Last, the enzyme diacylglycerol O-acyltransferase synthesizes triacylglycerol from diacylglycerol and a fatty acyl-CoA.

References:
PMID 18238778, PMID 21873652, PMID 16214399, PMID 8944226, PMID 24549054, PMID 7772607, PMID 14702039, PMID 17974005